Glycerophospholipid metabolism - Bibersteinia trehalosi USDA-ARS-USMARC-192
KEGG pathway bto00564
Organism: Bibersteinia trehalosi USDA-ARS-USMARC-192 (Prokaryotes > Bacteria > other Gammaproteobacteria > Bibersteinia)
The steps and any description are KEGG's general ones. This genome's genes are matched to them by orthology.
Class: Metabolism > Lipid metabolism

[Phosphatidylethanolamine (PE) biosynthesis, PA => PS => PE (module M00093, complete in this genome)]
1) Phosphatidate => CDP-diacylglycerol. CTP + Phosphatidate <=> Diphosphate + CDP-diacylglycerol (R01799, EC 2.7.7.41). Catalysed by phosphatidate cytidylyltransferase: WQG_1420, WQG_14600.
2) CDP-diacylglycerol => Phosphatidylserine. CDP-diacylglycerol + L-Serine <=> CMP + Phosphatidylserine (R01800, EC 2.7.8.8). Catalysed by CDP-diacylglycerol---serine O-phosphatidyltransferase: WQG_5760.
3) Phosphatidylserine => Phosphatidylethanolamine. Phosphatidylserine <=> Phosphatidylethanolamine + CO2 (R02055, EC 4.1.1.65). Catalysed by phosphatidylserine decarboxylase: WQG_20640.

[Further reactions]
* 1,2-Diacyl-sn-glycerol => Phosphatidate. ATP + 1,2-Diacyl-sn-glycerol <=> ADP + Phosphatidate (R02240, EC 2.7.1.107). Catalysed by diacylglycerol kinase (ATP): WQG_12510.
* sn-Glycero-3-phosphocholine => sn-Glycerol 3-phosphate + Choline. sn-Glycero-3-phosphocholine + H2O <=> Choline + sn-Glycerol 3-phosphate (R01030, EC 3.1.4.46). Catalysed by glycerophosphoryl diester phosphodiesterase: WQG_17040.
* sn-Glycerol 3-phosphate <=> Glycerone phosphate. sn-Glycerol 3-phosphate + NAD+ <=> Glycerone phosphate + NADH + H+ (R00842, EC 1.1.1.94). Catalysed by glycerol-3-phosphate dehydrogenase (NAD(P)+): WQG_5120.
* 1-Acyl-sn-glycerol 3-phosphate => Phosphatidate. Phosphatidate + CoA <=> 1-Acyl-sn-glycerol 3-phosphate + Acyl-CoA (R02241, EC 2.3.1.51). Catalysed by 1-acyl-sn-glycerol-3-phosphate acyltransferase: WQG_21270.
* sn-Glycerol 3-phosphate <=> Glycerone phosphate. sn-Glycerol 3-phosphate + NADP+ <=> Glycerone phosphate + NADPH + H+ (R00844, EC 1.1.1.94). Catalysed by glycerol-3-phosphate dehydrogenase (NAD(P)+): WQG_5120.
* sn-Glycerol 3-phosphate <=> Glycerone phosphate. sn-Glycerol 3-phosphate + FAD <=> Glycerone phosphate + FADH2 (R00848, EC 1.1.5.3). Catalysed by glycerol-3-phosphate dehydrogenase: WQG_17050; glycerol-3-phosphate dehydrogenase subunit B: WQG_17060; glycerol-3-phosphate dehydrogenase subunit C: WQG_17070.
* sn-Glycerol 3-phosphate => 1-Acyl-sn-glycerol 3-phosphate. sn-Glycerol 3-phosphate + Acyl-CoA <=> 1-Acyl-sn-glycerol 3-phosphate + CoA (R00851, EC 2.3.1.15). Catalysed by glycerol-3-phosphate O-acyltransferase: WQG_14920.
* sn-Glycerol 3-phosphate => CDP-glycerol. CTP + sn-Glycerol 3-phosphate <=> Diphosphate + CDP-glycerol (R00856, EC 2.7.7.39). Catalysed by glycerol-3-phosphate cytidylyltransferase: WQG_4220.
* sn-Glycerol 3-phosphate => 1-Acyl-sn-glycerol 3-phosphate. Acyl phosphate + sn-Glycerol 3-phosphate <=> 1-Acyl-sn-glycerol 3-phosphate + Orthophosphate (R12241, EC 2.3.1.275). Catalysed by acyl phosphate:glycerol-3-phosphate acyltransferase: WQG_2000.
* sn-Glycero-3-phosphoethanolamine => Ethanolamine + sn-Glycerol 3-phosphate. sn-Glycero-3-phosphoethanolamine + H2O <=> Ethanolamine + sn-Glycerol 3-phosphate (R01470, EC 3.1.4.46). Catalysed by glycerophosphoryl diester phosphodiesterase: WQG_17040.
* CDP-diacylglycerol => Phosphatidylglycerophosphate. CDP-diacylglycerol + sn-Glycerol 3-phosphate <=> CMP + Phosphatidylglycerophosphate (R01801, EC 2.7.8.5). Catalysed by CDP-diacylglycerol---glycerol-3-phosphate 3-phosphatidyltransferase: WQG_6860.
* Phosphatidylglycerophosphate => Phosphatidylglycerol. Phosphatidylglycerophosphate + H2O <=> Phosphatidylglycerol + Orthophosphate (R02029, EC 3.1.3.27). Catalysed by phosphatidylglycerophosphatase A: WQG_18150; phosphatidylglycerophosphatase B: WQG_14650.

[Modules complete in this genome]
* Phosphatidylethanolamine (PE) biosynthesis, PA => PS => PE (M00093)
